One subsystem of AGORA2 Enterococcus faecalis B2202, a genome-scale metabolic model of Enterococcus faecalis B2202, version 2.01: 22 reactions and 17 genes.

reaction | equation | compartment | EC | gene rule | PMID
4-amino-4-deoxychorismate synthase | chorismate + L-glutamine => 4-amino-4-deoxychorismate + L-glutamate | cytosol | 2.6.1.85 | - | -
4-aminobenzoate synthase | 4-amino-4-deoxychorismate => 4-Aminobenzoate + H+ + Pyruvate | cytosol | 4.1.3.38 | - | -
dihydropteroate synthase | 2-Amino-4-hydroxy-6-hydroxymethyl-7,8-dihydropteridine + 4-Aminobenzoate => Dihydropteroate + H2O | cytosol | 2.5.1.15 | SOA_RS20480 | -
dihydrofolate synthase | ATP + Dihydropteroate + L-glutamate => ADP + 7,8-Dihydrofolate + H+ + phosphate | cytosol | 6.3.2.12 | 1157384.3.2698_11_19.peg | -
dihydrofolate reductase | 7,8-Dihydrofolate + NADP+ <=> Folate + NADPH | cytosol | 1.5.1.3 | SOA_RS05980 or SOA_RS12505 | -
Dihydrofolate Reductase | 7,8-Dihydrofolate + H+ + NADPH <=> NADP+ + 5,6,7,8-Tetrahydrofolate | cytosol | 1.5.1.3 | 1157384.3.1516_12.peg or 1157384.3.284_12.peg or 1157384.3.3276_12.peg | -
TetrahydrofolateL-glutamate gamma-ligase (ADP-forming) | ATP + L-glutamate + 5,6,7,8-Tetrahydrofolate => ADP + H+ + phosphate + Tetrahydrofolyl-[Glu](2) | cytosol | 6.3.2.17 | 1157384.3.2698_11_19.peg | -
Formate-Tetrahydrofolate Ligase | ATP + Formate + 5,6,7,8-Tetrahydrofolate => 10-Formyltetrahydrofolate + ADP + phosphate | cytosol | 6.3.2.17 | SOA_RS13205 | -
Folylpolyglutamate Synthetase (10Fthf) | 10-Formyltetrahydrofolate + ATP + 4 L-glutamate => 10-formyltetrahydrofolate-[Glu](5) + ADP + 3 H2O + H+ + phosphate | cytosol | 6.3.2.17 | SOA_RS18505 and SOA_RS18505 | -
Methenyltetrahydrofolate Cyclohydrolase | H2O + 5,10-Methenyltetrahydrofolate <=> 10-Formyltetrahydrofolate + H+ | cytosol | 3.5.4.9 | SOA_RS13205 or (SOA_RS09525 and SOA_RS09525) | -
dihydropteroate synthase | 2-Amino-4-hydroxy-6-hydroxymethyl-7,8-dihydropteridine diphosphate + 4-Aminobenzoate => Dihydropteroate + Diphosphate | cytosol | 2.5.1.15 | 1157384.3.3087.peg | -
alkaline phosphatase (Dihydroneopterin) | 7,8-dihydroneopterin 3-triphosphate(4-) + 3 H2O => Dihydroneopterin + 2 H+ + 3 phosphate | cytosol | 3.1.3.1 | SOA_RS19145 | -
dihydroneopterin aldolase | Dihydroneopterin => 2-Amino-4-hydroxy-6-hydroxymethyl-7,8-dihydropteridine + glycolaldehyde | cytosol | 4.1.2.25 | 1157384.3.3091_7.peg | -
2-amino-4-hydroxy-6-hydroxymethyldihydropteridine diphosphokinase | 2-Amino-4-hydroxy-6-hydroxymethyl-7,8-dihydropteridine + ATP => 2-Amino-4-hydroxy-6-hydroxymethyl-7,8-dihydropteridine diphosphate + AMP + H+ | cytosol | 2.7.6.3 | 1157384.3.3090.peg | -
Meso-diaminopimelate D-dehydrogenase | meso-2,6-Diaminoheptanedioate + H2O + NADP+ <=> H+ + L-2-Amino-6-oxopimelate + NADPH + Ammonium | cytosol | 1.4.1.16 | 1157384.3.1448.peg | -
5-Formethyltetrahydrofolate Cyclo-Ligase | 5-formyltetrahydrofolate(2-) + ATP => ADP + 5,10-Methenyltetrahydrofolate + phosphate | cytosol | 6.3.3.2 | SOA_RS17830 | -
Methylenetetrahydrofolate Dehydrogenase (NADP) | 5,10-Methylenetetrahydrofolate + NADP+ <=> 5,10-Methenyltetrahydrofolate + NADPH | cytosol | 1.5.1.5 | SOA_RS09525 and SOA_RS09525 | -
methylenetetrahydrofolate reductase NADPH2 | 5-Methyltetrahydrofolate + NADP+ <=> 2 H+ + 5,10-Methylenetetrahydrofolate + NADPH | cytosol | 1.5.1.20 | - | -
GTP 7, 8-8, 9-Dihydrolase | GTP + H2O => Formamidopyrimidine nucleoside triphosphate | cytosol | 3.5.4.16 | SOA_RS20490 | -
Formamidopyrimidine Nucleoside Triphosphate 7, 8-8, 9-Dihydrolase | Formamidopyrimidine nucleoside triphosphate + H2O => 2,5-Diaminopyrimidine nucleoside triphosphate + Formate + H+ | cytosol | 3.5.4.16 | SOA_RS20490 | -
GTP 7, 8-8, 9-Dihydrolase | 2,5-Diaminopyrimidine nucleoside triphosphate => 2,5-Diamino-6-(5-triphosphoryl-3,4-trihydroxy-2-oxopentyl)- amino-4-oxopyrimidine | cytosol | 3.5.4.16 | SOA_RS20490 | -
2-Amino-4-Hydroxy-6- (Erythro-1, 2, 3-Trihydroxypropyl) Dihydropteridine Triphosphate 7, 8-8, 9-Dihydrolase | 7,8-dihydroneopterin 3-triphosphate(4-) + H2O => 2,5-Diamino-6-(5-triphosphoryl-3,4-trihydroxy-2-oxopentyl)- amino-4-oxopyrimidine | cytosol | 3.5.4.16 | SOA_RS20490 | -

Subsystem: Folate metabolism